Glycerolipid metabolism - Campylobacter jejuni subsp. doylei 269.97
KEGG pathway cjd00561
Organism: Campylobacter jejuni subsp. doylei 269.97 (Prokaryotes > Bacteria > Campylobacterota > Campylobacter)
Derived from the reference map by orthology, which does not show that the pathway is active here.
Class: Metabolism > Lipid metabolism

## Reactions
* Acyl phosphate + sn-Glycerol 3-phosphate => 1-Acyl-sn-glycerol 3-phosphate. Acyl phosphate + sn-Glycerol 3-phosphate <=> 1-Acyl-sn-glycerol 3-phosphate + Orthophosphate (R12241, EC 2.3.1.275). Catalysed by acyl phosphate:glycerol-3-phosphate acyltransferase: JJD26997_1601.
* 1,2-Diacyl-sn-glycerol => Phosphatidate. ATP + 1,2-Diacyl-sn-glycerol <=> ADP + Phosphatidate (R02240, EC 2.7.1.107). Catalysed by diacylglycerol kinase (ATP): dgkA (JJD26997_1724).
* Glycerol <=> D-Glyceraldehyde. Glycerol + NADP+ <=> D-Glyceraldehyde + NADPH + H+ (R01041, EC 1.1.1.2). Catalysed by alcohol dehydrogenase (NADP+): JJD26997_1905.
* Acyl-[acyl-carrier protein] => Acyl phosphate. Acyl-[acyl-carrier protein] + Orthophosphate <=> Acyl phosphate + Acyl-carrier protein (R12240, EC 2.3.1.274). Catalysed by phosphate acyltransferase: plsX (JJD26997_1629).
